EMBL GEMs Facklamia hominis CCUG 36813: Methionine Metabolism
Organism: Facklamia hominis CCUG 36813
21 reactions and 7 genes.
The model file names no subsystems; reactions are grouped by the subsystem or pathway that their identifiers have in BiGG, VMH, KEGG or MetaCyc, so a group may be only a fragment of its pathway.

1. Homoserine O trans acetylase, EC 2.3.1.31
   Acetyl-CoA + L-Homoserine <=> Coenzyme A + O Acetyl L homoserine  (cytosol)

2. O acetylhomoserine  thiol  lyase, EC 2.5.1.49
   Hydrogen sulfide + O Acetyl L homoserine => Acetate + H+ + L-Homocysteine  (cytosol)
   Genes: HMPREF9706_RS07155 [WP_006908698_1]

3. Adenosylhomocysteinase, EC 3.3.1.1
   S-Adenosyl-L-homocysteine + H2O <=> Adenosine + L-Homocysteine  (cytosol)

4. Methionine synthase, EC 2.1.1.13
   5-Methyltetrahydrofolate + L-Homocysteine => H+ + L-Methionine + 5,6,7,8-Tetrahydrofolate  (cytosol)
   Genes: HMPREF9706_RS03730 [WP_006908048_1]

5. Methionine adenosyltransferase, EC 2.5.1.6
   ATP + H2O + L-Methionine => S-Adenosyl-L-methionine + Phosphate + Diphosphate  (cytosol)
   Genes: metK [WP_006907302_1]

6. Cytosine 5 methyltransferase, EC 2.1.1.37
   S-Adenosyl-L-methionine + Cytosine <=> S-Adenosyl-L-homocysteine + H+ + 5-Methylcytosine  (cytosol)

7. S-adenosylhomocysteine nucleosidase, EC 3.2.2.9
   S-Adenosyl-L-homocysteine + H2O => Adenine + S-Ribosyl-L-homocysteine  (cytosol)
   Genes: HMPREF9706_RS00565 [WP_006907389_1]

8. S-ribosylhomocysteine cleavage enzyme, EC 4.4.1.21
   S-Ribosyl-L-homocysteine => 4,5-dihydroxy-2,3-pentanedione + L-Homocysteine  (cytosol)
   Genes: HMPREF9706_RS08735 [WP_006909013_1]

9. 4,5-dihydroxy-2,3-pentanedione cyclization (spontaneous)
   4,5-dihydroxy-2,3-pentanedione => (2R,4S)-2-methyl-2,4-dihydroxydihydrofuran-3-one  (cytosol)
   Genes: none (spontaneous)

10. (2R,4S)-2-methyl-2,3,3,4-tetrahydroxytetrahydrofuran synthesis (spontaneous)
   H2O + (2R,4S)-2-methyl-2,4-dihydroxydihydrofuran-3-one => (2R,4S)-2-methyl-2,3,3,4-tetrahydroxytetrahydrofuran  (cytosol)
   Genes: none (spontaneous)

11. Methionine oxidation (spontaneous)
   Hydrogen peroxide + L-Methionine => H2O + L-Methionine Sulfoxide  (cytosol)
   Genes: none (spontaneous)

12. L-methionine-S-oxide reductase, EC 1.8.4.14
   L-Methionine Sulfoxide + Reduced thioredoxin => H2O + L-Methionine + Oxidized thioredoxin  (cytosol)
   Genes: msrB [WP_006907496_1]

13. Methionine oxidation 2 (spontaneous)
   Hydrogen peroxide + L-Methionine => H2O + L-methionine-R-sulfoxide  (cytosol)
   Genes: none (spontaneous)

14. L-methionine-R-sulfoxide reductase, EC 1.8.4.14
   L-methionine-R-sulfoxide + Reduced thioredoxin => H2O + L-Methionine + Oxidized thioredoxin  (cytosol)
   Genes: msrB [WP_006907496_1]

15. Metb1, EC 2.5.1.48
   L-Cysteine + O Acetyl L homoserine => Acetate + L-Cystathionine + H+  (cytosol)
   Genes: HMPREF9706_RS07155 [WP_006908698_1]

16. Cystathionine g lyase, EC 4.4.1.1
   L-Cystathionine + H2O => 2-Oxobutanoate + L-Cysteine + Ammonium  (cytosol)
   Genes: HMPREF9706_RS07155 [WP_006908698_1]

17. O-succinylhomoserine lyase (L-cysteine), EC 2.5.1.48
   L-Cysteine + O-Succinyl-L-homoserine => L-Cystathionine + H+ + Succinate  (cytosol)
   Genes: HMPREF9706_RS07155 [WP_006908698_1]

18. Cystathionine b-lyase, EC 4.4.1.8
   L-Cystathionine + H2O => L-Homocysteine + Ammonium + Pyruvate  (cytosol)
   Genes: HMPREF9706_RS00150 [WP_006907305_1]

19. Homoserine O-succinyltransferase, EC 2.3.1.46
   L-Homoserine + Succinyl-CoA => Coenzyme A + O-Succinyl-L-homoserine  (cytosol)

20. O-succinylhomoserine lyase (H2S), EC 2.5.1.48
   Hydrogen sulfide + O-Succinyl-L-homoserine => H+ + L-Homocysteine + Succinate  (cytosol)
   Genes: HMPREF9706_RS07155 [WP_006908698_1]

21. O succinylhomoserine lyase  elimination   reversible, EC 4.2.99.9
   H2O + O-Succinyl-L-homoserine => 2-Oxobutanoate + H+ + Ammonium + Succinate  (cytosol)
   Genes: HMPREF9706_RS07155 [WP_006908698_1]

Genes: HMPREF9706_RS00565, HMPREF9706_RS07155, HMPREF9706_RS00150, metK, HMPREF9706_RS03730, msrB, HMPREF9706_RS08735